One subsystem of Lactobacillus brevis strain NPS-QW-145 (Tjmoutinho/Lactobacillus), a genome-scale metabolic model of Levilactobacillus brevis: 5 reactions and 2 genes.
The model file names no subsystems; reactions are grouped by the subsystem or pathway that their identifiers have in BiGG, VMH, KEGG or MetaCyc, so a group may be only a fragment of its pathway.

1. D-erythrose 4-phosphate:NAD+ oxidoreductase, EC 1.2.1.72
   H2O + NAD + D-Erythrose4-phosphate -> NADH + 2 H+ + 4-Phosphoerythronate  (cytosol)
   Genes: 1580__SBML_DOTBSBML_DOT__peg_._982

2. ATP:pyridoxal 5'-phosphotransferase, EC 2.7.1.35
   ATP + Pyridoxal <-> ADP + Pyridoxal phosphate + H+  (cytosol)
   Genes: 1580__SBML_DOTBSBML_DOT__peg_._868

3. ATP:pyridoxine 5'-phosphotransferase, EC 2.7.1.-, 2.7.1.35
   ATP + Pyridoxol <-> ADP + H+ + Pyridoxine phosphate  (cytosol)
   Genes: 1580__SBML_DOTBSBML_DOT__peg_._868

4. ATP:pyridoxal 5'-phosphotransferase, EC 2.7.1.35
   ATP + PM <-> ADP + H+ + Pyridoxamine phosphate  (cytosol)
   Genes: 1580__SBML_DOTBSBML_DOT__peg_._868

5. Pyridoxal 5-phosphate synthase
   L-Glutamine + Glyceraldehyde3-phosphate + D-Ribulose5-phosphate -> 3 H2O + Phosphate + Pyridoxal phosphate + L-Glutamate + H+  (cytosol)

Subsystem: Vitamin B6 metabolism